Ubiquinone and other terpenoid-quinone biosynthesis in Lactobacillus plantarum ZJ316
Subsystem of Path2Models BMID000000142548, a genome-scale metabolic model of Lactobacillus plantarum ZJ316. It holds 11 reactions and 6 genes.
The model assigns no subsystems; reactions are grouped by the KEGG pathway of their KEGG reaction, so a group may be only a fragment of its pathway. Arrows are two-way because the pipeline did not curate directions.

1. 2-polyprenylphenol,NADPH:oxygen oxidoreductase (6-hydroxylating)
   H2O + NADP(+) + 2-Polyprenyl-6-hydroxyphenol <-> H(+) + dioxygen + 2-Polyprenylphenol + NADPH  (intracellular)
   Genes: zj316_0092
   KEGG R08768

2. 4-hydroxy-3-polyprenylbenzoate carboxy-lyase, EC 4.1.1.-
   H(+) + 4-Hydroxy-3-polyprenylbenzoate <-> CO(2) + 2-Polyprenylphenol  (intracellular)
   Genes: zj316_2800
   KEGG R04985

3. 3-octaprenyl-4-hydroxybenzoate carboxy-lyase, EC 4.1.1.-
   H(+) + 4-hydroxy-3-octaprenylbenzoate <-> CO(2) + 2-octaprenylphenol  (intracellular)
   Genes: zj316_2800
   KEGG R04986

4. R04987, EC 1.14.13.-
   3-(all-trans-octaprenyl)benzene-1,2-diol + H2O + NADP(+) <-> H(+) + 2-octaprenylphenol + dioxygen + NADPH  (intracellular)
   Genes: zj316_0092
   KEGG R04987

5. all-trans-polyprenyl diphosphate:1,4-dihydroxy-2-naphthoate polyprenyltransferase, EC 2.5.1.74
   1,4-dihydroxy-2-naphthoate + all-trans-Octaprenyl diphosphate <-> diphosphate(3-) + CO(2) + 2-Demethylmenaquinone  (intracellular)
   Genes: zj316_1166 or zj316_1712
   KEGG R05617

6. S-adenosyl-L-methione:demethylmenaquinone methyltransferase, EC 2.1.1.163
   H(+) + S-adenosyl-L-homocysteine + Menaquinone <-> S-adenosyl-L-methionine + 2-Demethylmenaquinone  (intracellular)
   Genes: zj316_0066
   KEGG R04993

7. R06859, EC 2.1.1.163
   H(+) + Phylloquinone + S-adenosyl-L-homocysteine <-> S-adenosyl-L-methionine + demethylphylloquinone  (intracellular)
   Genes: zj316_0066
   KEGG R06859

8. R06858, EC 2.5.1.-
   1,4-dihydroxy-2-naphthoate + Phytyl diphosphate <-> diphosphate(3-) + CO(2) + demethylphylloquinone  (intracellular)
   Genes: zj316_1166 or zj316_1712
   KEGG R06858

9. R08774, EC 2.1.1.201
   S-adenosyl-L-homocysteine + 2-Polyprenyl-3-methyl-6-methoxy-1,4-benzoquinone <-> S-adenosyl-L-methionine + 2-Polyprenyl-6-methoxy-1,4-benzoquinone  (intracellular)
   Genes: zj316_0066
   KEGG R08774

10. methyltransferase, EC 2.1.1.163, 2.1.1.201
   H(+) + S-adenosyl-L-homocysteine + 2-Octaprenyl-3-methyl-6-methoxy-1,4-benzoquinone <-> S-adenosyl-L-methionine + 6-methoxy-2-octaprenyl-1,4-benzoquinone  (intracellular)
   Genes: zj316_0066
   KEGG R04990

11. L-tyrosine:2-oxoglutarate aminotransferase, EC 2.6.1.1, 2.6.1.5, 2.6.1.57, 2.6.1.9
   2-oxoglutarate + L-tyrosine zwitterion <-> 3-(4-hydroxyphenyl)pyruvate + L-glutamate  (intracellular)
   Genes: zj316_2475
   KEGG R00734

Genes: zj316_0092, zj316_2800, zj316_0066, zj316_1166, zj316_1712, zj316_2475